Purine and Pyrimidine Biosynthesis in an organism or community that the file does not name
Subsystem of VcorneaeATCC50505 (maureencarey/paradigm), a genome-scale metabolic model of an organism or community that the file does not name. It holds 3 reactions and 5 genes.
The model file names no subsystems; reactions are grouped by the subsystem or pathway that their identifiers have in BiGG, VMH, KEGG or MetaCyc, so a group may be only a fragment of its pathway.

- ATP + L-Glutamine + H2O + UTP => ADP + CTP + L-Glutamate + 2 H+ + Phosphate in the cytosol. CTP synthase (glutamine) (EC 6.3.4.2), encoded by VICG_00187-t26_1-p1.
- DATP + GMP => DADP + GDP in the cytosol. Guanylate kinase  GMPdATP (EC 2.7.4.8), encoded by VICG_00319-t26_1-p1.
- Alpha-D-Ribose 5-phosphate + Uracil => H2O + Pseudouridine 5 phosphate C9H11N2O9P in the cytosol. YUMP synthetase, encoded by VICG_00899-t26_1-p1 or VICG_01140-t26_1-p1 or VICG_01590-t26_1-p1.